Biosynthesis of secondary metabolites - Helicobacter pylori SJM180 (part 2 of 2)
KEGG pathway hpm01110
Organism: Helicobacter pylori SJM180 (Prokaryotes > Bacteria > Campylobacterota > Helicobacter)
Derived from the reference map by orthology, which does not show that the pathway is active here.

Further reactions
* trans,trans-Farnesyl diphosphate <=> di-trans,poly-cis-Undecaprenyl diphosphate. trans,trans-Farnesyl diphosphate + 8 Isopentenyl diphosphate <=> di-trans,poly-cis-Undecaprenyl diphosphate + 8 Diphosphate (R06447, EC 2.5.1.31). Catalysed by undecaprenyl diphosphate synthase: HPSJM_06090.
* trans,trans-Farnesyl diphosphate <=> all-trans-Octaprenyl diphosphate. trans,trans-Farnesyl diphosphate + 5 Isopentenyl diphosphate <=> all-trans-Octaprenyl diphosphate + 5 Diphosphate (R09248, EC 2.5.1.90). Catalysed by octaprenyl-diphosphate synthase: HPSJM_01325.
* Acyl-carrier protein + Malonyl-CoA <=> Malonyl-[acyl-carrier protein]. Malonyl-CoA + Acyl-carrier protein <=> CoA + Malonyl-[acyl-carrier protein] (R01626, EC 2.3.1.39). Catalysed by [acyl-carrier-protein] S-malonyltransferase: HPSJM_00510.
* Acetyl-CoA <=> Malonyl-CoA. ATP + Acetyl-CoA + HCO3- <=> ADP + Orthophosphate + Malonyl-CoA (R00742, EC 6.4.1.2). Catalysed by acetyl-CoA carboxylase, biotin carboxylase subunit: HPSJM_05340; acetyl-CoA carboxylase carboxyl transferase subunit alpha: HPSJM_02825; acetyl-CoA carboxylase carboxyl transferase subunit beta: HPSJM_04845; acetyl-CoA carboxylase biotin carboxyl carrier protein: HPSJM_05335.
* Acetate <=> Acetyl-CoA. ATP + Acetate + CoA <=> AMP + Diphosphate + Acetyl-CoA (R00235, EC 6.2.1.1). Catalysed by acetyl-CoA synthetase: HPSJM_02120.
* Malonyl-CoA <=> Dodecanoyl-[acyl-carrier protein]. Malonyl-CoA + Acetyl-CoA <=> Dodecanoyl-[acyl-carrier protein] (R11671). Catalysed by 3-oxoacyl-[acyl-carrier protein] reductase: fabG (HPSJM_02840); enoyl-[acyl-carrier protein] reductase I: HPSJM_01060; [acyl-carrier-protein] S-malonyltransferase: HPSJM_00510.
* L-Aspartate <=> Oxaloacetate. L-Aspartate + 2-Oxoglutarate <=> Oxaloacetate + L-Glutamate (R00355, EC 2.6.1.1). Catalysed by aspartate aminotransferase: HPSJM_03415.
* Pyruvate <=> Phosphoenolpyruvate. ATP + Pyruvate + H2O <=> AMP + Phosphoenolpyruvate + Orthophosphate (R00199, EC 2.7.9.2). Catalysed by pyruvate, water dikinase: HPSJM_00660.
* Pyruvate <=> Acetyl-CoA. 2 Reduced ferredoxin + Acetyl-CoA + CO2 + 2 H+ <=> 2 Oxidized ferredoxin + Pyruvate + CoA (R01196, EC 1.2.7.1, 1.2.7.11). Catalysed by pyruvate ferredoxin oxidoreductase alpha subunit: porA (HPSJM_05490); pyruvate ferredoxin oxidoreductase beta subunit: HPSJM_05495; pyruvate ferredoxin oxidoreductase delta subunit: porD (HPSJM_05485); 2-oxoglutarate/2-oxoacid ferredoxin oxidoreductase subunit alpha: oorA (HPSJM_02985); 2-oxoglutarate/2-oxoacid ferredoxin oxidoreductase subunit beta: oorB (HPSJM_02990).
* 4-Coumarate <=> 4-Hydroxystyrene. 4-Coumarate <=> 4-Hydroxystyrene + CO2 (R02952, EC 4.1.1.102). Catalysed by flavin prenyltransferase: HPSJM_07525.
* L-Tyrosine <=> 3-(4-Hydroxyphenyl)pyruvate. L-Tyrosine + 2-Oxoglutarate <=> 3-(4-Hydroxyphenyl)pyruvate + L-Glutamate (R00734, EC 2.6.1.1). Catalysed by aspartate aminotransferase: HPSJM_03415.
* Dimethylallyl diphosphate <=> tRNA containing 6-isopentenyladenosine. Dimethylallyl diphosphate + tRNA adenine <=> Diphosphate + tRNA containing 6-isopentenyladenosine (R01122, EC 2.5.1.75). Catalysed by tRNA dimethylallyltransferase: miaA (HPSJM_07160).
* Dimethylallyl diphosphate <=> 1-Hydroxy-2-methyl-2-butenyl 4-diphosphate. Dimethylallyl diphosphate + 2 Oxidized ferredoxin + H2O <=> 1-Hydroxy-2-methyl-2-butenyl 4-diphosphate + 2 Reduced ferredoxin + 2 H+ (R08210, EC 1.17.7.4). Catalysed by 4-hydroxy-3-methylbut-2-en-1-yl diphosphate reductase: ispH.
* Chorismate <=> 3-[(1-Carboxyvinyl)oxy]benzoate. Chorismate <=> 3-[(1-Carboxyvinyl)oxy]benzoate + H2O (R10666, EC 4.2.1.151). Catalysed by chorismate dehydratase: HPSJM_03945.
* 3-[(1-Carboxyvinyl)oxy]benzoate <=> 6-Amino-6-deoxyfutalosine. S-Adenosyl-L-methionine + 3-[(1-Carboxyvinyl)oxy]benzoate + H2O <=> 6-Amino-6-deoxyfutalosine + L-Methionine + HCO3- (R10667, EC 2.5.1.120). Catalysed by aminodeoxyfutalosine synthase: HPSJM_03330.
* 6-Amino-6-deoxyfutalosine <=> Dehypoxanthine futalosine. 6-Amino-6-deoxyfutalosine + H2O <=> Dehypoxanthine futalosine + Adenine (R10668, EC 3.2.2.30). Catalysed by adenosylhomocysteine/aminodeoxyfutalosine nucleosidase: HPSJM_00505.
* Dehypoxanthine futalosine <=> Cyclic dehypoxanthine futalosine. Dehypoxanthine futalosine + S-Adenosyl-L-methionine <=> Cyclic dehypoxanthine futalosine + 5'-Deoxyadenosine + L-Methionine (R08588, EC 1.21.98.1). Catalysed by cyclic dehypoxanthinyl futalosine synthase: HPSJM_03340.
* Cyclic dehypoxanthine futalosine <=> 1,4-Dihydroxy-6-naphthoate. Cyclic dehypoxanthine futalosine <=> 1,4-Dihydroxy-6-naphthoate + Glycerone (R08589, EC 4.1.99.29). Catalysed by 5,8-dihydroxy-2-naphthoate synthase: HPSJM_00830.
* 6-Amino-6-deoxyfutalosine <=> Futalosine. 6-Amino-6-deoxyfutalosine + H2O <=> Futalosine + Ammonia (R10695, EC 3.5.4.40). Catalysed by aminodeoxyfutalosine deaminase: HPSJM_01450.
* 2-Oxoglutarate <=> Succinyl-CoA. 2 Reduced ferredoxin + Succinyl-CoA + CO2 + 2 H+ <=> 2 Oxidized ferredoxin + 2-Oxoglutarate + CoA (R01197, EC 1.2.7.11, 1.2.7.3). Catalysed by 2-oxoglutarate/2-oxoacid ferredoxin oxidoreductase subunit alpha: oorA; 2-oxoglutarate/2-oxoacid ferredoxin oxidoreductase subunit beta: oorB; 2-oxoglutarate ferredoxin oxidoreductase subunit delta: oorD (HPSJM_02980); 2-oxoglutarate ferredoxin oxidoreductase subunit gamma: oorC (HPSJM_02995).
* Uroporphyrinogen I <=> Coproporphyrinogen I. Uroporphyrinogen I <=> Coproporphyrinogen I + 4 CO2 (R04972, EC 4.1.1.37). Catalysed by uroporphyrinogen decarboxylase: hemE.
* Heme <=> Biliverdin-IX-delta. Heme + 3 Reduced acceptor + 3 Oxygen <=> Biliverdin-IX-delta + CO + Fe2+ + 3 Acceptor + 3 H2O (R11816, EC 1.14.99.58). Catalysed by heme oxygenase (biliverdin-IX-beta and delta-forming): HPSJM_01705.
* 3-Phospho-D-glycerate <=> 3-Phospho-D-glyceroyl phosphate. ATP + 3-Phospho-D-glycerate <=> ADP + 3-Phospho-D-glyceroyl phosphate (R01512, EC 2.7.2.3). Catalysed by phosphoglycerate kinase: pgk (HPSJM_06740).
* 3-Phospho-D-glycerate <=> 3-Phosphonooxypyruvate. 3-Phospho-D-glycerate + NAD+ <=> 3-Phosphonooxypyruvate + NADH + H+ (R01513, EC 1.1.1.95). Catalysed by D-3-phosphoglycerate dehydrogenase / 2-oxoglutarate reductase: HPSJM_05200.
* L-Serine <=> Pyruvate. L-Serine <=> Pyruvate + Ammonia (R00220, EC 4.3.1.17). Catalysed by L-serine dehydratase: HPSJM_00715.
* L-Serine <=> O-Phospho-L-serine. O-Phospho-L-serine + H2O <=> L-Serine + Orthophosphate (R00582, EC 3.1.3.3). Catalysed by phosphoserine phosphatase: HPSJM_03320.
* L-Cystathionine <=> L-Homocysteine. L-Cystathionine + H2O <=> L-Homocysteine + Ammonia + Pyruvate (R01286, EC 4.4.1.13). Catalysed by cysteine-S-conjugate beta-lyase: HPSJM_00595.
* 2-Oxo-5-methylthiopentanoic acid <=> Homomethionine. 2-Oxo-5-methylthiopentanoic acid + L-Amino acid <=> Homomethionine + 2-Oxo acid (R08622, EC 2.6.1.-). Catalysed by branched-chain amino acid aminotransferase: HPSJM_07485.
* 2-Phospho-D-glycerate <=> Phosphoenolpyruvate. 2-Phospho-D-glycerate <=> Phosphoenolpyruvate + H2O (R00658, EC 4.2.1.11). Catalysed by enolase 1/2/3: eno (HPSJM_00840).
* 2-Phospho-D-glycerate <=> 3-Phospho-D-glycerate (R01518, EC 5.4.2.12). Catalysed by 2,3-bisphosphoglycerate-independent phosphoglycerate mutase: HPSJM_04975.
* Ammonia <=> L-Glutamine. L-Glutamine + H2O <=> L-Glutamate + Ammonia (R00256, EC 6.3.5.5). Catalysed by carbamoyl-phosphate synthase large subunit: carB; carbamoyl-phosphate synthase small subunit: HPSJM_06175.
* L-Proline <=> (S)-1-Pyrroline-5-carboxylate. L-Proline + NAD+ <=> (S)-1-Pyrroline-5-carboxylate + NADH + H+ (R01248, EC 1.5.1.2). Catalysed by pyrroline-5-carboxylate reductase: HPSJM_05755.
* L-Proline <=> (S)-1-Pyrroline-5-carboxylate. L-Proline + NADP+ <=> (S)-1-Pyrroline-5-carboxylate + NADPH + H+ (R01251, EC 1.5.1.2). Catalysed by pyrroline-5-carboxylate reductase: HPSJM_05755.
* L-Proline <=> (S)-1-Pyrroline-5-carboxylate. L-Proline + Quinone <=> (S)-1-Pyrroline-5-carboxylate + Hydroquinone (R01253, EC 1.5.5.2). Catalysed by RHH-type transcriptional regulator, proline utilization regulon repressor / proline dehydrogenase / delta 1-pyrroline-5-carboxylate dehydrogenase: HPSJM_00305.
* Phosphatidate <=> CDP-diacylglycerol. CDP-diacylglycerol + H2O <=> CMP + Phosphatidate (R01797, EC 3.6.1.26). Catalysed by CDP-diacylglycerol pyrophosphatase: HPSJM_04420.
* CDP-diacylglycerol <=> Phosphatidylserine. CDP-diacylglycerol + L-Serine <=> CMP + Phosphatidylserine (R01800, EC 2.7.8.8). Catalysed by CDP-diacylglycerol---serine O-phosphatidyltransferase: HPSJM_01990.
* Phosphatidylserine <=> Phosphatidylethanolamine. Phosphatidylserine <=> Phosphatidylethanolamine + CO2 (R02055, EC 4.1.1.65). Catalysed by phosphatidylserine decarboxylase: HPSJM_06810.
* Phosphatidate <=> CDP-diacylglycerol. CTP + Phosphatidate <=> Diphosphate + CDP-diacylglycerol (R01799, EC 2.7.7.41). Catalysed by phosphatidate cytidylyltransferase: HPSJM_01180.
* Phosphatidate <=> 1-Acyl-sn-glycerol 3-phosphate. Phosphatidate + CoA <=> 1-Acyl-sn-glycerol 3-phosphate + Acyl-CoA (R02241, EC 2.3.1.51). Catalysed by 1-acyl-sn-glycerol-3-phosphate acyltransferase: HPSJM_06755.
* 1,2-Diacyl-sn-glycerol <=> Phosphatidate. ATP + 1,2-Diacyl-sn-glycerol <=> ADP + Phosphatidate (R02240, EC 2.7.1.107). Catalysed by diacylglycerol kinase (ATP): HPSJM_03545.
* Phosphatidylcholine <=> (9Z,12Z,15Z)-Octadecatrienoic acid. Phosphatidylcholine + H2O <=> 1-Acyl-sn-glycero-3-phosphocholine + (9Z,12Z,15Z)-Octadecatrienoic acid (R07859, EC 3.1.1.4). Catalysed by phospholipase A1/A2: HPSJM_02500.
* Phosphatidylcholine <=> (9Z,12Z,15Z)-Octadecatrienoic acid. Phosphatidylcholine + H2O <=> 2-Acyl-sn-glycero-3-phosphocholine + (9Z,12Z,15Z)-Octadecatrienoic acid (R07860, EC 3.1.1.32). Catalysed by phospholipase A1/A2: HPSJM_02500.
* ADP <=> ATP. ATP + NDP <=> ADP + Nucleoside triphosphate (R00331, EC 2.7.4.6). Catalysed by nucleoside-diphosphate kinase: ndk (HPSJM_01075).
* S-Adenosylmethioninamine + Putrescine <=> Spermidine. S-Adenosylmethioninamine + Putrescine <=> 5'-Methylthioadenosine + Spermidine (R01920, EC 2.5.1.16). Catalysed by spermidine synthase: speE (HPSJM_04225).
* sn-Glycerol 3-phosphate <=> Glycerone phosphate. sn-Glycerol 3-phosphate + NAD+ <=> Glycerone phosphate + NADH + H+ (R00842, EC 1.1.1.94). Catalysed by glycerol-3-phosphate dehydrogenase (NAD(P)+): gpsA (HPSJM_04900).
* sn-Glycerol 3-phosphate <=> Glycerone phosphate. sn-Glycerol 3-phosphate + NADP+ <=> Glycerone phosphate + NADPH + H+ (R00844, EC 1.1.1.94). Catalysed by glycerol-3-phosphate dehydrogenase (NAD(P)+): gpsA.
* sn-Glycerol 3-phosphate <=> 1-Acyl-sn-glycerol 3-phosphate. Acyl phosphate + sn-Glycerol 3-phosphate <=> 1-Acyl-sn-glycerol 3-phosphate + Orthophosphate (R12241, EC 2.3.1.275). Catalysed by acyl phosphate:glycerol-3-phosphate acyltransferase: HPSJM_07700.
* D-Ribulose 5-phosphate <=> D-Xylulose 5-phosphate (R01529, EC 5.1.3.1). Catalysed by ribulose-phosphate 3-epimerase: HPSJM_07925.
* 2-Polyprenyl-6-methoxy-1,4-benzoquinone <=> 2-Polyprenyl-3-methyl-6-methoxy-1,4-benzoquinone. 2-Polyprenyl-6-methoxy-1,4-benzoquinone + S-Adenosyl-L-methionine <=> 2-Polyprenyl-3-methyl-6-methoxy-1,4-benzoquinone + S-Adenosyl-L-homocysteine (R08774). Catalysed by demethylmenaquinone methyltransferase / 2-methoxy-6-polyprenyl-1,4-benzoquinol methylase: ubiE.
* D-Fructose 1,6-bisphosphate <=> Glycerone phosphate + D-Glyceraldehyde 3-phosphate (R01068, EC 4.1.2.13). Catalysed by fructose-bisphosphate aldolase, class II: HPSJM_00950.
* D-Glyceraldehyde 3-phosphate <=> Glycerone phosphate (R01015, EC 5.3.1.1). Catalysed by triosephosphate isomerase (TIM): tpiA (HPSJM_01055).
* D-Glyceraldehyde 3-phosphate <=> 3-Phospho-D-glyceroyl phosphate. D-Glyceraldehyde 3-phosphate + Orthophosphate + NAD+ <=> 3-Phospho-D-glyceroyl phosphate + NADH + H+ (R01061, EC 1.2.1.12). Catalysed by glyceraldehyde 3-phosphate dehydrogenase (phosphorylating): HPSJM_04690, HPSJM_06745.
* D-Glyceraldehyde 3-phosphate + D-Fructose 6-phosphate <=> D-Erythrose 4-phosphate + D-Xylulose 5-phosphate. D-Fructose 6-phosphate + D-Glyceraldehyde 3-phosphate <=> D-Erythrose 4-phosphate + D-Xylulose 5-phosphate (R01067, EC 2.2.1.1). Catalysed by transketolase: HPSJM_01905.
* D-Glyceraldehyde 3-phosphate + Sedoheptulose 7-phosphate <=> D-Xylulose 5-phosphate + D-Ribose 5-phosphate. Sedoheptulose 7-phosphate + D-Glyceraldehyde 3-phosphate <=> D-Ribose 5-phosphate + D-Xylulose 5-phosphate (R01641, EC 2.2.1.1). Catalysed by transketolase: HPSJM_01905.
* D-Ribose 5-phosphate <=> 5-Phospho-alpha-D-ribose 1-diphosphate. ATP + D-Ribose 5-phosphate <=> AMP + 5-Phospho-alpha-D-ribose 1-diphosphate (R01049, EC 2.7.6.1). Catalysed by ribose-phosphate pyrophosphokinase: HPSJM_03760.
* D-Ribose 5-phosphate <=> D-Ribulose 5-phosphate (R01056, EC 5.3.1.6). Catalysed by ribose 5-phosphate isomerase B: HPSJM_02905.
* D-Glyceraldehyde 3-phosphate + Sedoheptulose 7-phosphate <=> D-Erythrose 4-phosphate + D-Fructose 6-phosphate. Sedoheptulose 7-phosphate + D-Glyceraldehyde 3-phosphate <=> D-Erythrose 4-phosphate + D-Fructose 6-phosphate (R08575, EC 2.2.1.2). Catalysed by transaldolase: HPSJM_07625.
* D-Fructose 6-phosphate <=> D-Fructose 1,6-bisphosphate. D-Fructose 1,6-bisphosphate + H2O <=> D-Fructose 6-phosphate + Orthophosphate (R00762, EC 3.1.3.11). Catalysed by fructose-1,6-bisphosphatase I: HPSJM_07930.
* Indole <=> L-Tryptophan. L-Serine + Indole <=> L-Tryptophan + H2O (R00674, EC 4.2.1.20). Catalysed by tryptophan synthase alpha chain: trpA; tryptophan synthase beta chain: HPSJM_06410.
* L-Arginine <=> Urea + L-Ornithine. L-Arginine + H2O <=> L-Ornithine + Urea (R00551, EC 3.5.3.1). Catalysed by arginase: HPSJM_07860.
* L-Arginine <=> Agmatine. L-Arginine <=> Agmatine + CO2 (R00566, EC 4.1.1.19). Catalysed by arginine decarboxylase: HPSJM_05085.
* Agmatine <=> N-Carbamoylputrescine. Agmatine + H2O <=> N-Carbamoylputrescine + Ammonia (R01416, EC 3.5.3.12). Catalysed by agmatine deiminase: HPSJM_00265.
* Agmatine <=> N1-[(S)-3-amino-3-carboxypropyl]agmatine. N1-[(S)-3-amino-3-carboxypropyl]agmatine + NADP+ + H2O <=> Agmatine + L-Aspartate 4-semialdehyde + NADPH + H+ (R13291, EC 1.5.1.55). Catalysed by carboxyaminopropylagmatine dehydrogenase: HPSJM_07690.
* Prephenate <=> 3-(4-Hydroxyphenyl)pyruvate. Prephenate + NAD+ <=> 3-(4-Hydroxyphenyl)pyruvate + CO2 + NADH + H+ (R01728, EC 1.3.1.12). Catalysed by prephenate dehydrogenase: HPSJM_07090.
* Isocitrate <=> Oxalosuccinate. Isocitrate + NADP+ <=> Oxalosuccinate + NADPH + H+ (R01899, EC 1.1.1.42). Catalysed by isocitrate dehydrogenase: HPSJM_00155.
* Oxalosuccinate <=> 2-Oxoglutarate. Oxalosuccinate <=> 2-Oxoglutarate + CO2 (R00268, EC 1.1.1.42). Catalysed by isocitrate dehydrogenase: HPSJM_00155.
* (S)-Malate <=> Oxaloacetate. (S)-Malate + Quinone <=> Oxaloacetate + Hydroquinone (R00361, EC 1.1.5.4). Catalysed by malate dehydrogenase (quinone): HPSJM_00490.
* (S)-Malate <=> Fumarate. (S)-Malate <=> Fumarate + H2O (R01082, EC 4.2.1.2). Catalysed by fumarate hydratase, class II: fumC (HPSJM_06645).
* D-Glucose 1-phosphate <=> alpha-D-Glucose 6-phosphate (R00959, EC 5.4.2.2). Catalysed by phosphomannomutase / phosphoglucomutase: HPSJM_06375.
* alpha-D-Glucose 6-phosphate <=> beta-D-Glucose 6-phosphate (R02739, EC 5.3.1.9). Catalysed by glucose-6-phosphate isomerase: pgi (HPSJM_05795).
* beta-D-Glucose 6-phosphate <=> D-Glucono-1,5-lactone 6-phosphate. beta-D-Glucose 6-phosphate + NADP+ <=> D-Glucono-1,5-lactone 6-phosphate + NADPH + H+ (R02736, EC 1.1.1.363, 1.1.1.49). Catalysed by glucose-6-phosphate 1-dehydrogenase: HPSJM_05435.
* D-Glucono-1,5-lactone 6-phosphate <=> 6-Phospho-D-gluconate. D-Glucono-1,5-lactone 6-phosphate + H2O <=> 6-Phospho-D-gluconate (R02035, EC 3.1.1.31). Catalysed by 6-phosphogluconolactonase: HPSJM_05440.
* beta-D-Glucose 6-phosphate <=> D-Glucono-1,5-lactone 6-phosphate. beta-D-Glucose 6-phosphate + NAD+ <=> D-Glucono-1,5-lactone 6-phosphate + NADH + H+ (R10907, EC 1.1.1.363). Catalysed by glucose-6-phosphate 1-dehydrogenase: HPSJM_05435.
* alpha-D-Glucose 6-phosphate <=> beta-D-Fructose 6-phosphate (R02740, EC 5.3.1.9). Catalysed by glucose-6-phosphate isomerase: pgi.
* alpha-D-Glucose 6-phosphate <=> D-Fructose 6-phosphate (R13199, EC 5.3.1.9). Catalysed by glucose-6-phosphate isomerase: pgi.
* D-Glucose 1-phosphate <=> D-Glucose 6-phosphate (R08639, EC 5.4.2.2). Catalysed by phosphomannomutase / phosphoglucomutase: HPSJM_06375.
* D-Glucose 6-phosphate <=> D-Glucose. ATP + D-Glucose <=> ADP + D-Glucose 6-phosphate (R00299, EC 2.7.1.2). Catalysed by glucokinase: glk (HPSJM_05445).
* D-Glucose 6-phosphate <=> D-Fructose 6-phosphate (R00771, EC 5.3.1.9). Catalysed by glucose-6-phosphate isomerase: pgi.
* Succinate <=> Fumarate. Quinone + Succinate <=> Hydroquinone + Fumarate (R02164, EC 1.3.5.1). Catalysed by succinate dehydrogenase flavoprotein subunit: HPSJM_01045; succinate dehydrogenase iron-sulfur subunit: frdB (HPSJM_01040); succinate dehydrogenase subunit C: HPSJM_01050.
* Fe-coproporphyrin III <=> Coproporphyrin III. Fe-coproporphyrin III + 2 H+ <=> Coproporphyrin III + Fe2+ (R11329, EC 4.99.1.9). Catalysed by protoporphyrin/coproporphyrin ferrochelatase: hemH.
* Aminofructose 6-phosphate <=> Iminoerythrose 4-phosphate. Aminofructose 6-phosphate + D-Ribose 5-phosphate <=> Iminoerythrose 4-phosphate + Sedoheptulose 7-phosphate (R06590, EC 2.2.1.1). Catalysed by transketolase: HPSJM_01905.
* AMP <=> ADP. ATP + AMP <=> 2 ADP (R00127, EC 2.7.4.3). Catalysed by adenylate kinase: adk (HPSJM_03130).
* IMP <=> Xanthosine 5'-phosphate. IMP + NAD+ + H2O <=> Xanthosine 5'-phosphate + NADH + H+ (R01130, EC 1.1.1.205). Catalysed by IMP dehydrogenase: HPSJM_04210.
* Xanthosine 5'-phosphate <=> Xanthine. Xanthosine 5'-phosphate + Diphosphate <=> Xanthine + 5-Phospho-alpha-D-ribose 1-diphosphate (R02142, EC 2.4.2.22). Catalysed by xanthine phosphoribosyltransferase: HPSJM_03725.
* Xanthosine 5'-phosphate <=> Xanthosine. Xanthosine 5'-phosphate + H2O <=> Xanthosine + Orthophosphate (R02719, EC 3.1.3.5). Catalysed by 5'/3'-nucleotidase: surE (HPSJM_04735).
* Xanthosine <=> Xanthine. Xanthosine + Orthophosphate <=> Xanthine + alpha-D-Ribose 1-phosphate (R02297, EC 2.4.2.1). Catalysed by purine-nucleoside phosphorylase: HPSJM_05875.
* L-Asparagine <=> L-Aspartate. L-Asparagine + H2O <=> L-Aspartate + Ammonia (R00485, EC 3.5.1.1). Catalysed by L-asparaginase: HPSJM_03650.
* Ethanol <=> Acetaldehyde. Ethanol + NADP+ <=> Acetaldehyde + NADPH + H+ (R00746, EC 1.1.1.2). Catalysed by alcohol dehydrogenase (NADP+): HPSJM_05450.
* L-Leucine <=> 4-Methyl-2-oxopentanoate. L-Leucine + 2-Oxoglutarate <=> 4-Methyl-2-oxopentanoate + L-Glutamate (R01090, EC 2.6.1.42). Catalysed by branched-chain amino acid aminotransferase: HPSJM_07485.
* beta-D-Glucose <=> beta-D-Glucose 6-phosphate. ATP + beta-D-Glucose <=> ADP + beta-D-Glucose 6-phosphate (R01600, EC 2.7.1.2). Catalysed by glucokinase: glk.
* Apo-[acyl-carrier protein] <=> Acyl-carrier protein. CoA + Apo-[acyl-carrier protein] <=> Adenosine 3',5'-bisphosphate + Acyl-carrier protein (R01625, EC 2.7.8.7). Catalysed by holo-[acyl-carrier protein] synthase: acpS (HPSJM_04095).
* alpha-D-Glucose <=> alpha-D-Glucose 6-phosphate. ATP + alpha-D-Glucose <=> ADP + alpha-D-Glucose 6-phosphate (R01786, EC 2.7.1.2). Catalysed by glucokinase: glk.
* 5-Phosphoribosylamine <=> 5'-Phosphoribosylglycinamide. ATP + 5-Phosphoribosylamine + Glycine <=> ADP + Orthophosphate + 5'-Phosphoribosylglycinamide (R04144, EC 6.3.4.13). Catalysed by phosphoribosylamine---glycine ligase: HPSJM_06080.
* 1-(5'-Phosphoribosyl)-5-amino-4-(N-succinocarboxamide)-imidazole <=> 1-(5'-Phosphoribosyl)-5-amino-4-imidazolecarboxamide. 1-(5'-Phosphoribosyl)-5-amino-4-(N-succinocarboxamide)-imidazole <=> Fumarate + 1-(5'-Phosphoribosyl)-5-amino-4-imidazolecarboxamide (R04559, EC 4.3.2.2). Catalysed by adenylosuccinate lyase: HPSJM_05500.
* 2-Octaprenyl-6-methoxy-1,4-benzoquinone <=> 2-Octaprenyl-3-methyl-6-methoxy-1,4-benzoquinone. 2-Octaprenyl-6-methoxy-1,4-benzoquinone + S-Adenosyl-L-methionine <=> 2-Octaprenyl-3-methyl-6-methoxy-1,4-benzoquinone + S-Adenosyl-L-homocysteine (R04990). Catalysed by demethylmenaquinone methyltransferase / 2-methoxy-6-polyprenyl-1,4-benzoquinol methylase: ubiE.
* UDP-glucose <=> D-Glucose 1-phosphate. UTP + D-Glucose 1-phosphate <=> Diphosphate + UDP-glucose (R00289, EC 2.7.7.9). Catalysed by UTP--glucose-1-phosphate uridylyltransferase: HPSJM_03290.

Other genes on the map
* HPSJM_01090: putative glycerol-3-phosphate acyltransferase PlsX [K03621; EC 2.3.1.274]
* HPSJM_03840: putative carbon-nitrogen hydrolase [K12251; EC 3.5.1.53]

Modules complete in this genome
* Cysteine biosynthesis, serine => cysteine (M00021)
* Shikimate pathway, phosphoenolpyruvate + erythrose-4P => chorismate (M00022)
* Tryptophan biosynthesis, chorismate => tryptophan (M00023)
* Threonine biosynthesis, aspartate => homoserine => threonine (M00018)
* Heme biosynthesis, plants and bacteria, glutamate => heme (M00121)
